Pathway: Biosynthesis of nucleotide sugars - Mycoplasmopsis californica ST-6
KEGG pathway mcr01250
Organism: Mycoplasmopsis californica ST-6 (Prokaryotes > Bacteria > Mycoplasmatota > Mycoplasmopsis)
Projected from a reference pathway through KEGG orthologs, so not all of it need apply to this organism.
Class: Pathway map

[UDP-Glc biosynthesis, Glc => UDP-Glc (module M00549, partly present)]
1. alpha-D-Glucose => alpha-D-Glucose 6-phosphate. Reaction R01786 or R02189. No gene is listed for this step.
2. alpha-D-Glucose 6-phosphate => D-Glucose 1-phosphate. D-Glucose 1-phosphate <=> alpha-D-Glucose 6-phosphate (R00959, EC 5.4.2.2). Catalysed by phosphoglucomutase: manB (MCFN_00695).
3. D-Glucose 1-phosphate => UDP-glucose. UTP + D-Glucose 1-phosphate <=> Diphosphate + UDP-glucose (R00289, EC 2.7.7.9). Catalysed by UTP--glucose-1-phosphate uridylyltransferase: gtaB (MCFN_02905).

[Further reactions]
alpha-D-Glucose 6-phosphate <=> D-Fructose 6-phosphate (R13199, EC 5.3.1.9). Catalysed by glucose-6-phosphate isomerase: pgiB-2 (MCFN_01365), pgiB-1 (MCFN_01370).
